# Cysteine and methionine metabolism - Mycoplasma leachii 99/014/6
KEGG pathway mlh00270
Organism: Mycoplasma leachii 99/014/6 (Prokaryotes > Bacteria > Mycoplasmatota > Mycoplasma)
The steps and any description are KEGG's general ones. This genome's genes are matched to them by orthology.
Class: Metabolism > Amino acid metabolism

## Methionine degradation (module M00035, partly present)
Step 1: L-Methionine => S-Adenosyl-L-methionine. Orthophosphate + Diphosphate + S-Adenosyl-L-methionine <=> ATP + L-Methionine + H2O (R00177, EC 2.5.1.6). Catalysed by S-adenosylmethionine synthetase: metK (MLEA_002920).
Step 2: S-Adenosyl-L-methionine => S-Adenosyl-L-homocysteine. S-Adenosyl-L-methionine + DNA cytosine <=> S-Adenosyl-L-homocysteine + 5-Methylcytosine in DNA (R04858, EC 2.1.1.37). Catalysed by DNA (cytosine-5)-methyltransferase 1: MLEA_007530, dcm (MLEA_004560).
Step 3: S-Adenosyl-L-homocysteine => L-Homocysteine. Reaction R00192. No gene is listed for this step.
Step 4: L-Serine + L-Homocysteine => L-Cystathionine. Reaction R01290. No gene is listed for this step.

## Further reactions
5'-Methylthioadenosine => 5-Methylthio-D-ribose. 5'-Methylthioadenosine + H2O <=> Adenine + 5-Methylthio-D-ribose (R01401, EC 3.2.2.9). Catalysed by adenosylhomocysteine nucleosidase: pfs (MLEA_003500).
L-Cystathionine => L-Homocysteine. L-Cystathionine + H2O <=> L-Homocysteine + Ammonia + Pyruvate (R01286, EC 4.4.1.13). Catalysed by cysteine-S-conjugate beta-lyase: patB (MLEA_007230).
S-Adenosyl-L-homocysteine => S-Ribosyl-L-homocysteine. S-Adenosyl-L-homocysteine + H2O <=> S-Ribosyl-L-homocysteine + Adenine (R00194, EC 3.2.2.9). Catalysed by adenosylhomocysteine nucleosidase: pfs.
L-Cysteine <=> Pyruvate. L-Cysteine + H2O <=> Hydrogen sulfide + Pyruvate + Ammonia (R00782, EC 4.4.1.13). Catalysed by cysteine-S-conjugate beta-lyase: patB.
Mercaptopyruvate => 3-Mercaptolactate. 3-Mercaptolactate + NAD+ <=> Mercaptopyruvate + NADH + H+ (R03104, EC 1.1.1.27). Catalysed by L-lactate dehydrogenase: ldh (MLEA_002530).
L-Cystine => Thiocysteine. L-Cystine + H2O <=> Pyruvate + Ammonia + Thiocysteine (R02408, EC 4.4.1.13). Catalysed by cysteine-S-conjugate beta-lyase: patB.
